Path2Models BMID000000141868: Propanoate metabolism
Organism: Microlunatus phosphovorus (strain ATCC 700054 / DSM 10555 / JCM 9379 / NBRC 101784 / NCIMB 13414 / VKM Ac-1990 / NM-1)
23 reactions and 28 genes.
The model assigns no subsystems; reactions are grouped by the KEGG pathway of their KEGG reaction, so a group may be only a fragment of its pathway. Arrows are two-way because the pipeline did not curate directions.

reaction | equation | compartment | EC | gene rule | PMID
MNXR341_i: Acetyl-CoA:acetyl-CoA C-acetyltransferase | CoA + acetoacetyl-CoA(4-) ⇌ 2 acetyl-CoA(4-) | intracellular | 2.3.1.16, 2.3.1.9 | MLP_29370 or MLP_29950 or MLP_37050 | -
MNXR3607_i: 3-Oxopropanoate:NAD+ oxidoreductase (decarboxylating, CoA-acetylating) | CoA + 3-oxopropanoate + NAD(+) ⇌ NADH(2-) + CO(2) + acetyl-CoA(4-) | intracellular | 1.2.1.-, 1.2.1.18, 1.2.1.27 | MLP_24060 or MLP_39360 | -
MNXR5704_i: 3-Oxopropanoate:NADP+ oxidoreductase (decarboxylating, CoA-acetylating) | CO(2) + acetyl-CoA(4-) + NADPH ⇌ CoA + 3-oxopropanoate + NADP(+) | intracellular | 1.2.1.-, 1.2.1.18 | MLP_24060 or MLP_39360 | -
MNXR32735_i: beta-alanine:2-oxoglutarate aminotransferase | 3-oxopropanoate + L-glutamate ⇌ beta-alanine zwitterion + 2-oxoglutarate | intracellular | 2.6.1.19, 2.6.1.55 | MLP_24070 or MLP_35140 or MetaCyc_GHBY_3536_MONOMER | -
MNXR738_i: L-Alanine:3-oxopropanoate aminotransferase | 3-oxopropanoate + L-alanine zwitterion ⇌ beta-alanine zwitterion + pyruvate | intracellular | 2.6.1.18 | MLP_24070 or MLP_35140 | -
MNXR3442_i: (2S,3R)-3-hydroxybutane-1,2,3-tricarboxylate pyruvate-lyase (succinate-forming) | pyruvate + succinate(2-) ⇌ (2S,3R)-3-hydroxybutane-1,2,3-tricarboxylate | intracellular | 4.1.3.30 | MLP_20360 or MetaCyc_GHBY_2054_MONOMER | -
MNXR3548_i: (2S,3R)-3-Hydroxybutane-1,2,3-tricarboxylate hydro-lyase | (2S,3R)-3-hydroxybutane-1,2,3-tricarboxylate ⇌ (Z)-but-2-ene-1,2,3-tricarboxylate + H2O | intracellular | 4.2.1.99 | MetaCyc_GHBY_2283_MONOMER | -
MNXR3440_i: 2-Hydroxybutane-1,2,3-tricarboxylate hydro-lyase | (2R,3S)-2-methylcitrate ⇌ (Z)-but-2-ene-1,2,3-tricarboxylate + H2O | intracellular | 4.2.1.79 | MLP_20370 | -
MNXR8994_i: 3-oxopropanoate:NADP+ oxidoreductase (CoA-malonylating) | H(+) + malonyl-CoA(5-) + NADPH ⇌ CoA + 3-oxopropanoate + NADP(+) | intracellular | 1.2.1.-, 1.2.1.18, 1.2.1.75 | MLP_24060 or MLP_39360 | -
MNXR358_i: Acetyl-CoA:carbon-dioxide ligase (ADP-forming) | H(+) + malonyl-CoA(5-) + ADP + phosphate ⇌ acetyl-CoA(4-) + ATP + bicarbonate | intracellular | 6.4.1.2 | MLP_13830 or MLP_19880 | -
MNXR4384_i: Propanoyl-CoA:carbon-dioxide ligase (ADP-forming) | H(+) + (S)-methylmalonyl-CoA(5-) + ADP + phosphate ⇌ ATP + bicarbonate + propionyl-CoA(4-) | intracellular | 6.4.1.3 | MLP_19900 | -
MNXR3609_i: (S)-Methylmalonate semialdehyde:NAD+ oxidoreductase (CoA-propanoylating) | CoA + NAD(+) + (S)-methylmalonate semialdehyde ⇌ NADH(2-) + CO(2) + propionyl-CoA(4-) | intracellular | 1.2.1.27 | MLP_24060 or MLP_39360 | -
MNXR15324_i: 3-Oxopropanoate:NAD+ oxidoreductase (decarboxylating, CoA-acetylating) | H(+) + NADH(2-) + (R)-methylmalonyl-CoA(5-) ⇌ CoA + NAD(+) + (S)-methylmalonate semialdehyde | intracellular | 1.2.1.18 | MLP_24060 or MLP_39360 | -
MNXR15038_i: Propane-1,3-diol:NAD+ 1-oxidoreductase | H(+) + NADH(2-) + propanal ⇌ propan-1-ol + NAD(+) | intracellular | 1.1.1.1, 1.1.1.202 | MetaCyc_GHBY_281_MONOMER or MetaCyc_GHBY_2309_MONOMER | -
MNXR4501_i: propanoyl-CoA:phosphate propanoyltransferase | CoA + propanoyl phosphate ⇌ propionyl-CoA(4-) + phosphate | intracellular | 2.3.1.8, 2.3.1.n10 | MLP_01330 | -
MNXR3938_i: propanoyl-CoA:formate C-propanoyltransferase | formate + propionyl-CoA(4-) ⇌ CoA + 2-oxobutanoate | intracellular | 2.3.1.54 | MLP_33410 | -
MNXR8529_i: 1-aminocyclopropane-1-carboxylate aminohydrolase (isomerizing) | NH4(+) + 2-oxobutanoate ⇌ 1-aminocyclopropanecarboxylic acid zwitterion + H2O | intracellular | 3.5.99.7 | MLP_08180 or MetaCyc_GHBY_826_MONOMER | -
MNXR5630_i: Propionyladenylate:CoA propionyltransferase | H(+) + AMP + propionyl-CoA(4-) ⇌ CoA + propanoyl-AMP(1-) | intracellular | 6.2.1.1, 6.2.1.17 | MLP_22190 or MLP_49950 | -
MNXR5887_i: ATP:propanoate adenylyltransferase | H(+) + ATP + propionate ⇌ diphosphate(3-) + propanoyl-AMP(1-) | intracellular | 2.8.3.1, 6.2.1.1, 6.2.1.17 | MLP_22190 or MLP_49950 | -
MNXR4375_i: ATP:propanoate phosphotransferase | ATP + propionate ⇌ propanoyl phosphate + ADP | intracellular | 2.7.2.1, 2.7.2.15 | MLP_01320 | -
MNXR4958_i: Succinate:CoA ligase (ADP-forming) | ADP + phosphate + succinyl-CoA(5-) ⇌ CoA + succinate(2-) + ATP | intracellular | 6.2.1.4, 6.2.1.5 | MLP_12510 or MLP_12520 | -
MNXR55927_i: Succinate:CoA ligase (GDP-forming) | H(+) + CoA + succinate(2-) + GTP ⇌ GDP(2-) + phosphate + succinyl-CoA(5-) | intracellular | 6.2.1.4 | MLP_12510 or MLP_12520 | -
MNXR3604_i: (R)-Methylmalonyl-CoA CoA-carbonylmutase | succinyl-CoA(5-) ⇌ (R)-methylmalonyl-CoA(5-) | intracellular | 5.4.99.2 | MLP_12500 or MLP_29880 | -